Reactions with no subsystem in Ligilactobacillus salivarius (part 2 of 2)
Subsystem of Lactobacillus salivarius strain JCM 1042 (Tjmoutinho/Lactobacillus), a genome-scale metabolic model of Ligilactobacillus salivarius. It holds 274 reactions and 200 genes.

- CTP + D-fructose-6-phosphate ⇌ H+ + CDP + D-fructose-1,6-bisphosphate in the cytosol. CTP:D-fructose-6-phosphate 1-phosphotransferase (EC 2.7.1.11), encoded by 1624__SBML_DOT6SBML_DOT__peg_._1234 or 1624__SBML_DOT6SBML_DOT__peg_._188.
- NAD + D-mannitol-1-phosphate ⇌ NADH + H+ + D-fructose-6-phosphate in the cytosol. D-Mannitol-1-phosphate:NAD+ 5-oxidoreductase (EC 1.1.1.17), encoded by 1624__SBML_DOT6SBML_DOT__peg_._1208 or 1624__SBML_DOT6SBML_DOT__peg_._1208.
- D-mannose-6-phosphate ⇌ D-fructose-6-phosphate in the cytosol. D-mannose-6-phosphate aldose-ketose-isomerase (EC 5.3.1.8), encoded by 1624__SBML_DOT6SBML_DOT__peg_._1203.
- D-glucose-6-phosphate ⇌ D-fructose-6-phosphate in the cytosol. D-glucose-6-phosphate aldose-ketose-isomerase (EC 5.3.1.9), encoded by 1624__SBML_DOT6SBML_DOT__peg_._137.
- H2O + GA1 ⇌ Galactose + GA2 in the cytosol. Gal-beta1->3GalNAc-beta1->4Gal-beta1->4Glc-beta1->1'Cer galactohydrolase (EC 3.2.1.23), encoded by 1624__SBML_DOT6SBML_DOT__peg_._1758.
- ATP + Nucleoside phosphate ⇌ ADP + NDP in the cytosol. ATP:nucleoside-phosphate phosphotransferase (EC 2.7.4.4), encoded by 1624__SBML_DOT6SBML_DOT__peg_._280.
- 24 ATP + 24 D-Alanine + Myristoyllipoteichoic acid (n=24), linked, unsubstituted → 24 PPi + 24 AMP + 50 H+ + Myristoyllipoteichoic acid (n=24), linked, D-alanine substituted in the cytosol. myristoyl-lipoteichoic acid synthesis (n=24), unlinked, D-alanine substituted, encoded by 1624__SBML_DOT6SBML_DOT__peg_._502.
- L-Serine + Homocysteine ⇌ H2O + Cystathionine in the cytosol. L-Serine hydro-lyase (adding homocysteine) (EC 4.2.1.22), encoded by 1624__SBML_DOT6SBML_DOT__peg_._38 or 1624__SBML_DOT6SBML_DOT__peg_._38.
- ATP + 1,2-Diacyl-sn-glycerol ditetradec-7-enoyl ⇌ ADP + 1,2-ditetradec-7-enoyl-sn-glycerol 3-phosphate in the cytosol. diacylglycerol kinase (n-C14:1) (EC 2.7.1.107), encoded by 1624__SBML_DOT6SBML_DOT__peg_._509.
- CTP + 1,2-ditetradec-7-enoyl-sn-glycerol 3-phosphate ⇌ PPi + H+ + CDP-1,2-ditetradec-7-enoylglycerol in the cytosol. CDP-diacylglycerol synthetase (n-C14:1) (EC 2.7.7.41), encoded by 1624__SBML_DOT6SBML_DOT__peg_._235.
- H2S2O3 + O-Acetyl-L-serine + trdrd → Acetate + H+ + Sulfite + L-Cysteine + trdox in the cytosol. O3-acetyl-L-serine:thiosulfate 2-amino-2-carboxyethyltransferase (reducing, L-cysteine-forming) (EC 2.5.1.47, 2.5.1.49), encoded by 1624__SBML_DOT6SBML_DOT__peg_._1299.
- NADP + Thiomorpholine 3-carboxylate ⇌ NADPH + H+ + 3,4-Dehydrothiomorpholine-3-carboxylate in the cytosol. thiomorpholine-3-carboxylate:NADP+ 5,6-oxidoreductase (EC 1.5.1.25), encoded by 1624__SBML_DOT6SBML_DOT__peg_._1074.
- NAD + Thiomorpholine 3-carboxylate ⇌ NADH + H+ + 3,4-Dehydrothiomorpholine-3-carboxylate in the cytosol. thiomorpholine-3-carboxylate:NAD+ 5,6-oxidoreductase (EC 1.5.1.25), encoded by 1624__SBML_DOT6SBML_DOT__peg_._1074.
- UDP-glucose + glucosyl-inner core oligosaccharide lipid A ⇌ UDP + galactosyl-glucosyl-inner core oligosaccharide lipid A in the cytosol. galactosyltransferase I (LPS core synthesis), encoded by 1624__SBML_DOT6SBML_DOT__peg_._1111.
- NADH + H+ + 2-Demethylmenaquinone 8 → NAD + 2-Demethylmenaquinol 8 in the cytosol. quinone reductase (EC 1.6.5.2, 1.6.5.3), encoded by 1624__SBML_DOT6SBML_DOT__peg_._1497 or 1624__SBML_DOT6SBML_DOT__peg_._1582 or 1624__SBML_DOT6SBML_DOT__peg_._630.
- CMP-N-acetylneuraminate + GD1a ⇌ CMP + H+ + GT1b in the cytosol. rxn03185 (EC 2.4.99.8), encoded by 1624__SBML_DOT6SBML_DOT__peg_._207.
- NAD + (R)-Mandelate ⇌ NADH + H+ + Benzoylformate in the cytosol. rxn02687 (EC 1.1.1.379, 1.2.1.-), encoded by 1624__SBML_DOT6SBML_DOT__peg_._1693.
- ATP + Volemulose ⇌ ADP + Sedoheptulose 1-phosphate in the cytosol. ATP:sedoheptulose 1-phosphotransferase (EC 2.7.1.3), encoded by 1624__SBML_DOT6SBML_DOT__peg_._1129.
- NADH + 2 H+ + Riboflavin ⇌ NAD + Reduced riboflavin in the cytosol. reduced-riboflavin:NAD+ oxidoreductase (EC 1.5.1.30, 1.5.1.41), encoded by 1624__SBML_DOT6SBML_DOT__peg_._204.
- H+ + ALCTT → CO2 + ACTN in the cytosol. 2-Acetolactate carboxy-lyase (EC 4.1.1.5), encoded by 1624__SBML_DOT6SBML_DOT__peg_._1628.
- NAD + TTP ⇌ NADP + H+ + dTDP in the cytosol. NAD kinase (dTTP) (EC 2.7.1.23), encoded by 1624__SBML_DOT6SBML_DOT__peg_._896.
- H2O + gly-pro-L → Glycine + L-Proline in the cytosol. methionyl aminopeptidase, encoded by 1624__SBML_DOT6SBML_DOT__peg_._860 or 1624__SBML_DOT6SBML_DOT__peg_._688.
- L-Lactate + Ubiquinone-8 → Pyruvate + Ubiquinol-8 in the cytosol. lactate oxidation (EC 1.1.2.3), encoded by 1624__SBML_DOT6SBML_DOT__peg_._1189 or 1624__SBML_DOT6SBML_DOT__peg_._321 or 1624__SBML_DOT6SBML_DOT__peg_._957.
- TPP + ALCTT ⇌ Pyruvate + 2-Hydroxyethyl-ThPP in the cytosol. 2-Acetolactate pyruvate-lyase (carboxylating) (EC 2.2.1.6), encoded by 1624__SBML_DOT6SBML_DOT__peg_._1627.
- CO2 + Pyruvate + SHCHC → 2-Oxoglutarate + H+ + Isochorismate in the cytosol. menaquinone biosynthesis protein-related (EC 2.5.1.64, 4.1.1.71, 4.1.3.-), no gene assigned.
- ATP + 1,2-Diisopentadecanoyl-sn-glycerol ⇌ ADP + 1,2-diisopentadecanoyl-sn-glycerol 3-phosphate in the cytosol. isopentadecanoyl-Diacylglycerol kinase (EC 2.7.1.107), encoded by 1624__SBML_DOT6SBML_DOT__peg_._509.
- CTP + 1,2-diisopentadecanoyl-sn-glycerol 3-phosphate ⇌ PPi + H+ + CDP-1,2-diisopentadecanoylglycerol in the cytosol. isopentadecanoyl-phosphatidate cytidylyltransferase (EC 2.7.7.41), encoded by 1624__SBML_DOT6SBML_DOT__peg_._235.
- H2O + H+ + Biuret ⇌ CO2 + NH3 + Urea in the cytosol. Biuret amidohydrolase (EC 3.5.1.84), encoded by 1624__SBML_DOT6SBML_DOT__peg_._1745 or 1624__SBML_DOT6SBML_DOT__peg_._320.
- ATP + 1,2-Diacyl-sn-glycerol dioctadec-11-enoyl ⇌ ADP + 1,2-dioctadec-11-enoyl-sn-glycerol 3-phosphate in the cytosol. diacylglycerol kinase (n-C18:1) (EC 2.7.1.107), encoded by 1624__SBML_DOT6SBML_DOT__peg_._509.
- CTP + 1,2-dioctadec-11-enoyl-sn-glycerol 3-phosphate ⇌ PPi + H+ + CDP-1,2-dioctadec-11-enoylglycerol in the cytosol. CDP-diacylglycerol synthetase (n-C18:1) (EC 2.7.7.41), encoded by 1624__SBML_DOT6SBML_DOT__peg_._235.
- ATP + 1,2-Diacyl-sn-glycerol dihexadecanoyl ⇌ ADP + 1,2-dihexadecanoyl-sn-glycerol 3-phosphate in the cytosol. diacylglycerol kinase (n-C16:0) (EC 2.7.1.107), encoded by 1624__SBML_DOT6SBML_DOT__peg_._509.
- CTP + 1,2-dihexadecanoyl-sn-glycerol 3-phosphate ⇌ PPi + H+ + CDP-1,2-dihexadecanoylglycerol in the cytosol. CDP-diacylglycerol synthetase (n-C16:0) (EC 2.7.7.41), encoded by 1624__SBML_DOT6SBML_DOT__peg_._235.
- 24 ATP + 24 D-Alanine + Isopentadecanoyllipoteichoic acid (n=24), linked, unsubstituted → 24 PPi + 24 AMP + 48 H+ + Isopentadecanoyllipoteichoic acid (n=24), linked, D-alanine substituted in the cytosol. isopentadecanoyl-lipoteichoic acid synthesis (n=24), unlinked, D-alanine substituted, encoded by 1624__SBML_DOT6SBML_DOT__peg_._502.
- NADH + H+ + 14-methyl-trans-pentadec-2-enoyl-ACP → NAD + 14-methyl-pentadecanoyl-ACP in the cytosol. 14-methyl-trans-pentadec-2-enoyl-ACP:NAD+ oxidoreductase (A-specific) (EC 1.3.1.0), encoded by 1624__SBML_DOT6SBML_DOT__peg_._135.
- ATP + NH3 + Undecaprenyl-diphospho-N-acetylmuramoyl-(N-acetylglucosamine)-L-alanyl-D-glutamyl-L-lysyl-D-alanyl-D-alanine → ADP + Phosphate + H+ + Undecaprenyl-diphospho-N-acetylmuramoyl-(N-acetylglucosamine)-L-alanyl-D-glutaminyl-L-lysyl-D-alanyl-D-alanine in the cytosol. Undecaprenyl-diphospho-N-acetylmuramoyl-(N-acetylglucosamine)- (EC 6.3.1.2), encoded by 1624__SBML_DOT6SBML_DOT__peg_._228.
- NADH + H+ + 10-methyl-trans-undec-2-enoyl-ACP → NAD + 10-methyl-undecanoyl-ACP in the cytosol. 10-methyl-trans-undec-2-enoyl-ACP:NAD+ oxidoreductase (A-specific) (EC 1.3.1.0), encoded by 1624__SBML_DOT6SBML_DOT__peg_._135.
- Malonyl-acyl-carrierprotein- + 10-methyl-undecanoyl-ACP → CO2 + ACP + 12-methyl-3-oxo-tridecanoyl-ACP in the cytosol. 10-methyl-undecanoyl-ACP:malonyl-[acyl-carrier-protein] C-acyltransferase (decarboxylating) (EC 2.3.1.0), encoded by (1624__SBML_DOT6SBML_DOT__peg_._125 or 1624__SBML_DOT6SBML_DOT__peg_._848) and 1624__SBML_DOT6SBML_DOT__peg_._129.
- NADH + H+ + 6-methyl-trans-hept-2-enoyl-ACP → NAD + 6-methyl-heptanoyl-ACP in the cytosol. 6-methyl-trans-hept-2-enoyl-ACP:NAD+ oxidoreductase (A-specific) (EC 1.3.1.0), encoded by 1624__SBML_DOT6SBML_DOT__peg_._135.
- Malonyl-acyl-carrierprotein- + 6-methyl-heptanoyl-ACP → CO2 + ACP + 8-methyl-3-oxo-nonanoyl-ACP in the cytosol. 6-methyl-heptanoyl-ACP:malonyl-[acyl-carrier-protein] C-acyltransferase (decarboxylating) (EC 2.3.1.0), encoded by (1624__SBML_DOT6SBML_DOT__peg_._125 or 1624__SBML_DOT6SBML_DOT__peg_._848) and 1624__SBML_DOT6SBML_DOT__peg_._129.
- H+ + dATP + GMP ⇌ GDP + dADP in the cytosol. guanylate kinase (GMP:dATP), encoded by 1624__SBML_DOT6SBML_DOT__peg_._280.
- NAD + 5beta-Cholestane-3alpha,7alpha,26-triol ⇌ NADH + H+ + 3alpha,7alpha-Dihydroxy-5beta-cholestan-26-al in the cytosol. rxn03282 (EC 1.1.1.1), encoded by 1624__SBML_DOT6SBML_DOT__peg_._1304 or 1624__SBML_DOT6SBML_DOT__peg_._1449.
- → RNA transcription in the cytosol. RNA transcription, encoded by 1624__SBML_DOT6SBML_DOT__peg_._1644 and 1624__SBML_DOT6SBML_DOT__peg_._1645 and 1624__SBML_DOT6SBML_DOT__peg_._240 and 1624__SBML_DOT6SBML_DOT__peg_._296 and 1624__SBML_DOT6SBML_DOT__peg_._523 and 1624__SBML_DOT6SBML_DOT__peg_._53 and 1624__SBML_DOT6SBML_DOT__peg_._54 and 1624__SBML_DOT6SBML_DOT__peg_._8 and 1624__SBML_DOT6SBML_DOT__peg_._983.
- alpha-D-Hexose 1-phosphate ⇌ alpha-D-Hexose 6-phosphate in the cytosol. alpha-D-Hexose 1-phosphate 1,6-phosphomutase (EC 5.4.2.2), encoded by 1624__SBML_DOT6SBML_DOT__peg_._870.
- Acetyl-CoA + Maltose → CoA + Acetyl-maltose in the cytosol. Acetyl-CoA:maltose O-acetyltransferase (EC 2.3.1.79), encoded by 1624__SBML_DOT6SBML_DOT__peg_._538.
- 24 ATP + 24 D-Alanine + Isotetradecanoyllipoteichoic acid (n=24), linked, unsubstituted → 24 PPi + 24 AMP + 48 H+ + Isotetradecanoyllipoteichoic acid (n=24), linked, D-alanine substituted in the cytosol. isotetradecanoyl-lipoteichoic acid synthesis (n=24), unlinked, D-alanine substituted, encoded by 1624__SBML_DOT6SBML_DOT__peg_._502.
- H2O + Ala-Leu → L-Alanine + L-Leucine in the cytosol. aminopeptidase (EC 3.4.13.18), encoded by 1624__SBML_DOT6SBML_DOT__peg_._860 or 1624__SBML_DOT6SBML_DOT__peg_._688.
- NAD + Secondary alcohol ⇌ NADH + H+ + Ketone in the cytosol. Secondary_alcohol:NAD+ oxidoreductase (EC 1.1.1.1), encoded by 1624__SBML_DOT6SBML_DOT__peg_._1304 or 1624__SBML_DOT6SBML_DOT__peg_._1449.
- → Protein biosynthesis in the cytosol. Protein biosynthesis, encoded by (1624__SBML_DOT6SBML_DOT__peg_._1500 or 1624__SBML_DOT6SBML_DOT__peg_._996) and (1624__SBML_DOT6SBML_DOT__peg_._218 or 1624__SBML_DOT6SBML_DOT__peg_._834) and 1624__SBML_DOT6SBML_DOT__peg_._1000 and 1624__SBML_DOT6SBML_DOT__peg_._1001 and 1624__SBML_DOT6SBML_DOT__peg_._1002 and 1624__SBML_DOT6SBML_DOT__peg_._1003 and 1624__SBML_DOT6SBML_DOT__peg_._1004 and 1624__SBML_DOT6SBML_DOT__peg_._1005 and 1624__SBML_DOT6SBML_DOT__peg_._1006 and 1624__SBML_DOT6SBML_DOT__peg_._1007 and 1624__SBML_DOT6SBML_DOT__peg_._1008 and 1624__SBML_DOT6SBML_DOT__peg_._1009 and 1624__SBML_DOT6SBML_DOT__peg_._1010 and 1624__SBML_DOT6SBML_DOT__peg_._113 and 1624__SBML_DOT6SBML_DOT__peg_._1317 and 1624__SBML_DOT6SBML_DOT__peg_._16 and 1624__SBML_DOT6SBML_DOT__peg_._1630 and 1624__SBML_DOT6SBML_DOT__peg_._1647 and 1624__SBML_DOT6SBML_DOT__peg_._1648 and 1624__SBML_DOT6SBML_DOT__peg_._1670 and 1624__SBML_DOT6SBML_DOT__peg_._1678 and 1624__SBML_DOT6SBML_DOT__peg_._168 and 1624__SBML_DOT6SBML_DOT__peg_._170 and 1624__SBML_DOT6SBML_DOT__peg_._171 and 1624__SBML_DOT6SBML_DOT__peg_._1729 and 1624__SBML_DOT6SBML_DOT__peg_._18 and 1624__SBML_DOT6SBML_DOT__peg_._181 and 1624__SBML_DOT6SBML_DOT__peg_._185 and 1624__SBML_DOT6SBML_DOT__peg_._284 and 1624__SBML_DOT6SBML_DOT__peg_._290 and 1624__SBML_DOT6SBML_DOT__peg_._301 and 1624__SBML_DOT6SBML_DOT__peg_._307 and 1624__SBML_DOT6SBML_DOT__peg_._308 and 1624__SBML_DOT6SBML_DOT__peg_._309 and 1624__SBML_DOT6SBML_DOT__peg_._349 and 1624__SBML_DOT6SBML_DOT__peg_._361 and 1624__SBML_DOT6SBML_DOT__peg_._372 and 1624__SBML_DOT6SBML_DOT__peg_._419 and 1624__SBML_DOT6SBML_DOT__peg_._420 and 1624__SBML_DOT6SBML_DOT__peg_._465 and 1624__SBML_DOT6SBML_DOT__peg_._466 and 1624__SBML_DOT6SBML_DOT__peg_._525 and 1624__SBML_DOT6SBML_DOT__peg_._526 and 1624__SBML_DOT6SBML_DOT__peg_._560 and 1624__SBML_DOT6SBML_DOT__peg_._562 and 1624__SBML_DOT6SBML_DOT__peg_._646 and 1624__SBML_DOT6SBML_DOT__peg_._676 and 1624__SBML_DOT6SBML_DOT__peg_._681 and 1624__SBML_DOT6SBML_DOT__peg_._715 and 1624__SBML_DOT6SBML_DOT__peg_._829 and 1624__SBML_DOT6SBML_DOT__peg_._830 and 1624__SBML_DOT6SBML_DOT__peg_._838 and 1624__SBML_DOT6SBML_DOT__peg_._839 and 1624__SBML_DOT6SBML_DOT__peg_._9 and 1624__SBML_DOT6SBML_DOT__peg_._938 and 1624__SBML_DOT6SBML_DOT__peg_._939 and 1624__SBML_DOT6SBML_DOT__peg_._940 and 1624__SBML_DOT6SBML_DOT__peg_._945 and 1624__SBML_DOT6SBML_DOT__peg_._950 and 1624__SBML_DOT6SBML_DOT__peg_._960 and 1624__SBML_DOT6SBML_DOT__peg_._976 and 1624__SBML_DOT6SBML_DOT__peg_._977 and 1624__SBML_DOT6SBML_DOT__peg_._982 and 1624__SBML_DOT6SBML_DOT__peg_._984 and 1624__SBML_DOT6SBML_DOT__peg_._985 and 1624__SBML_DOT6SBML_DOT__peg_._986 and 1624__SBML_DOT6SBML_DOT__peg_._990 and 1624__SBML_DOT6SBML_DOT__peg_._991 and 1624__SBML_DOT6SBML_DOT__peg_._992 and 1624__SBML_DOT6SBML_DOT__peg_._993 and 1624__SBML_DOT6SBML_DOT__peg_._994 and 1624__SBML_DOT6SBML_DOT__peg_._995 and 1624__SBML_DOT6SBML_DOT__peg_._997 and 1624__SBML_DOT6SBML_DOT__peg_._998 and 1624__SBML_DOT6SBML_DOT__peg_._999.
- ATP + 1,2-Diisohexadecanoyl-sn-glycerol ⇌ ADP + 1,2-diisohexadecanoyl-sn-glycerol 3-phosphate in the cytosol. isohexadecanoyl-Diacylglycerol kinase (EC 2.7.1.107), encoded by 1624__SBML_DOT6SBML_DOT__peg_._509.
- CTP + 1,2-diisohexadecanoyl-sn-glycerol 3-phosphate ⇌ PPi + H+ + CDP-1,2-diisohexadecanoylglycerol in the cytosol. isohexadecanoyl-phosphatidate cytidylyltransferase (EC 2.7.7.41), encoded by 1624__SBML_DOT6SBML_DOT__peg_._235.
- 24 ATP + 24 D-Alanine + Palmitoyllipoteichoic acid (n=24), linked, unsubstituted → 24 PPi + 24 AMP + 48 H+ + Palmitoyllipoteichoic acid (n=24), linked, D-alanine substituted in the cytosol. palmitoyl-lipoteichoic acid synthesis (n=24), unlinked, D-alanine substituted, encoded by 1624__SBML_DOT6SBML_DOT__peg_._502.
- 24 ATP + 24 D-Alanine + Isohexadecanoyllipoteichoic acid (n=24), linked, unsubstituted → 24 PPi + 24 AMP + 48 H+ + Isohexadecanoyllipoteichoic acid (n=24), linked, D-alanine substituted in the cytosol. isohexadecanoyl-lipoteichoic acid synthesis (n=24), unlinked, D-alanine substituted, encoded by 1624__SBML_DOT6SBML_DOT__peg_._502.
- UDP-glucosamine ⇌ UDP-galactosamine in the cytosol. UDPglucosamine 4-epimerase (EC 5.1.3.16), encoded by 1624__SBML_DOT6SBML_DOT__peg_._1080 or 1624__SBML_DOT6SBML_DOT__peg_._1762 or 1624__SBML_DOT6SBML_DOT__peg_._570.
- H2O + 1,3-Bisphospho-D-glycerate → Phosphate + H+ + 3-Phosphoglycerate in the cytosol. 3-Phospho-D-glyceroyl phosphate phosphohydrolase (EC 3.6.1.7), encoded by 1624__SBML_DOT6SBML_DOT__peg_._196.
- H2O + Arbutin-6P ⇌ D-glucose-6-phosphate + Quinol in the cytosol. Arbutin 6-phosphate glucohydrolase (EC 3.2.1.86), encoded by 1624__SBML_DOT6SBML_DOT__peg_._1331.
- H2O + Salicin-6P → D-glucose-6-phosphate + Saligenin in the cytosol. 6-phospho-beta-glucosidase, encoded by 1624__SBML_DOT6SBML_DOT__peg_._1331.
- ATP + Phycite ⇌ ADP + D-Erythritol 4-phosphate in the cytosol. ATP:erythritol 4-phosphotransferase (EC 2.7.1.27), encoded by 1624__SBML_DOT6SBML_DOT__peg_._1557.
- hexadecanoyl-acp + Malonyl-acyl-carrierprotein- → CO2 + ACP + 3-Oxooctodecanoyl-ACP in the cytosol. 3-Oxooctodecanoyl-ACP:malonyl-[acyl-carrier-protein] C-acyltransferase (decarboxylating) (EC 2.3.1.0), encoded by (1624__SBML_DOT6SBML_DOT__peg_._125 or 1624__SBML_DOT6SBML_DOT__peg_._848) and 1624__SBML_DOT6SBML_DOT__peg_._129.
- H2O + 5-Hydroxyisourate → CO2 + H+ + (R)-Allantoin in the cytosol. rxn04132, no gene assigned.
- ATP + Viomycin ⇌ ADP + H+ + O-Phosphoviomycin in the cytosol. ATP:viomycin O-phosphotransferase (EC 2.7.1.103), encoded by 1624__SBML_DOT6SBML_DOT__peg_._509.
- ATP + 1,2-Dianteisopentadecanoyl-sn-glycerol ⇌ ADP + 1,2-dianteisopentadecanoyl-sn-glycerol 3-phosphate in the cytosol. anteisopentadecanoyl-Diacylglycerol kinase (EC 2.7.1.107), encoded by 1624__SBML_DOT6SBML_DOT__peg_._509.
- CTP + 1,2-dianteisopentadecanoyl-sn-glycerol 3-phosphate ⇌ PPi + H+ + CDP-1,2-dianteisopentadecanoylglycerol in the cytosol. anteisopentadecanoyl-phosphatidate cytidylyltransferase (EC 2.7.7.41), encoded by 1624__SBML_DOT6SBML_DOT__peg_._235.
- 24 ATP + 24 D-Alanine + Anteisopentadecanoyllipoteichoic acid (n=24), linked, unsubstituted → 24 PPi + 24 AMP + 47 H+ + Anteisopentadecanoyllipoteichoic acid (n=24), linked, D-alanine substituted in the cytosol. anteisopentadecanoyl-lipoteichoic acid synthesis (n=24), unlinked, D-alanine substituted, encoded by 1624__SBML_DOT6SBML_DOT__peg_._502.
- ATP + Protein histidine ⇌ ADP + H+ + Protein N-pros-phosphohistidine in the cytosol. ATP:protein-L-histidine N(pi)-phosphotransferase (EC 2.7.13.1), encoded by 1624__SBML_DOT6SBML_DOT__peg_._719 or 1624__SBML_DOT6SBML_DOT__peg_._915.
- L-Serine + Selenohomocysteine ⇌ H2O + Selenocystathionine in the cytosol. L-Serine hydro-lyase (adding homocysteine) (EC 4.2.1.22), encoded by 1624__SBML_DOT6SBML_DOT__peg_._38.
- CMP-N-acetylneuraminate + GM2 ⇌ CMP + H+ + GD2 in the cytosol. rxn06750 (EC 2.4.99.8), encoded by 1624__SBML_DOT6SBML_DOT__peg_._207.
- NADH + H+ + 4-methyl-trans-pent-2-enoyl-ACP → NAD + 4-methyl-pentanoyl-ACP in the cytosol. 4-methyl-trans-pent-2-enoyl-ACP:NAD+ oxidoreductase (A-specific) (EC 1.3.1.0), encoded by 1624__SBML_DOT6SBML_DOT__peg_._135.
- Malonyl-acyl-carrierprotein- + 4-methyl-pentanoyl-ACP → CO2 + ACP + 6-methyl-3-oxo-heptanoyl-ACP in the cytosol. 4-methyl-pentanoyl-ACP:malonyl-[acyl-carrier-protein] C-acyltransferase (decarboxylating) (EC 2.3.1.0), encoded by (1624__SBML_DOT6SBML_DOT__peg_._125 or 1624__SBML_DOT6SBML_DOT__peg_._848) and 1624__SBML_DOT6SBML_DOT__peg_._129.
- NADH + H+ + 12-methyl-trans-tridec-2-enoyl-ACP → NAD + 12-methyl-tridecanoyl-ACP in the cytosol. 12-methyl-trans-tridec-2-enoyl-ACP:NAD+ oxidoreductase (A-specific) (EC 1.3.1.0), encoded by 1624__SBML_DOT6SBML_DOT__peg_._135.
- Malonyl-acyl-carrierprotein- + 12-methyl-tridecanoyl-ACP → CO2 + ACP + 14-methyl-3-oxo-pentadecanoyl-ACP in the cytosol. 12-methyl-tridecanoyl-ACP:malonyl-[acyl-carrier-protein] C-acyltransferase (decarboxylating) (EC 2.3.1.0), encoded by (1624__SBML_DOT6SBML_DOT__peg_._125 or 1624__SBML_DOT6SBML_DOT__peg_._848) and 1624__SBML_DOT6SBML_DOT__peg_._129.
- Protein serine ⇌ [Protein]-D-serine in the cytosol. [Protein]-L-serine epimerase (EC 5.1.1.16), encoded by 1624__SBML_DOT6SBML_DOT__peg_._444.
- CMP-N-acetylneuraminate + alpha-N-Acetylneuraminyl-2,3-beta-D-galactosyl-R ⇌ CMP + H+ + alpha-N-Acetylneuraminyl-2,8-alpha-N-acetylneuraminyl-2,3-beta-D- galactosyl-R in the cytosol. CMP-N-acetylneuraminate:alpha-N-acetylneuraminyl-2,3-beta-D-galactoside alpha-2,8-N-acetylneuraminyltransferase (EC 2.4.99.8), encoded by 1624__SBML_DOT6SBML_DOT__peg_._207.
- H2O + S-Methyl-3-phospho-1-thio-D-glycerate ⇌ Phosphate + H+ + S-Methyl-1-thio-D-glycerate in the cytosol. S-Methyl-3-phospho-1-thio-D-glycerate phosphohydrolase (EC 3.1.3.14), encoded by 1624__SBML_DOT6SBML_DOT__peg_._1072.
- 3-Lysolecithin ⇌ 2-Lysolecithin in the cytosol. Lysolecithin 2,3-acylmutase (EC 5.4.1.1), encoded by 1624__SBML_DOT6SBML_DOT__peg_._752 or 1624__SBML_DOT6SBML_DOT__peg_._785.
- NAD + 3-Hydroxyisobutyrate ⇌ NADH + H+ + 3-Oxo-2-methylpropanoate in the cytosol. 3-Hydroxy-2-methylpropanoate:NAD+ oxidoreductase (EC 1.1.1.31), encoded by 1624__SBML_DOT6SBML_DOT__peg_._1584.
- NAD + Dihydrolipoamide ⇌ NADH + H+ + Lipoamide in the cytosol. Dihydrolipoamide:NAD+ oxidoreductase (EC 1.8.1.4), encoded by 1624__SBML_DOT6SBML_DOT__peg_._1597 or 1624__SBML_DOT6SBML_DOT__peg_._921.
- ATP + 1,2-Diacyl-sn-glycerol didodecanoyl ⇌ ADP + 1,2-didodecanoyl-sn-glycerol 3-phosphate in the cytosol. diacylglycerol kinase (n-C12:0) (EC 2.7.1.107), encoded by 1624__SBML_DOT6SBML_DOT__peg_._509.
- CTP + 1,2-didodecanoyl-sn-glycerol 3-phosphate ⇌ PPi + H+ + CDP-1,2-didodecanoylglycerol in the cytosol. CDP-diacylglycerol synthetase (n-C12:0) (EC 2.7.7.41), encoded by 1624__SBML_DOT6SBML_DOT__peg_._235.
- H2O + cellobiose 6-phoshate → D-Glucose + D-glucose-6-phosphate in the cytosol. 6-phospho-beta-D-glucosyl-(1->4)-D-glucose 6-phosphoglucohydrolase (EC 3.2.1.86), encoded by 1624__SBML_DOT6SBML_DOT__peg_._1331 or 1624__SBML_DOT6SBML_DOT__peg_._1331.
- NADH + H+ + 8-methyl-trans-non-2-enoyl-ACP → NAD + 8-methyl-nonanoyl-ACP in the cytosol. 8-methyl-trans-non-2-enoyl-ACP:NAD+ oxidoreductase (A-specific) (EC 1.3.1.0), encoded by 1624__SBML_DOT6SBML_DOT__peg_._135.
- Malonyl-acyl-carrierprotein- + 8-methyl-nonanoyl-ACP → CO2 + ACP + 10-methyl-3-oxo-undecanoyl-ACP in the cytosol. 8-methyl-nonanoyl-ACP:malonyl-[acyl-carrier-protein] C-acyltransferase (decarboxylating) (EC 2.3.1.0), encoded by (1624__SBML_DOT6SBML_DOT__peg_._125 or 1624__SBML_DOT6SBML_DOT__peg_._848) and 1624__SBML_DOT6SBML_DOT__peg_._129.
- ATP + NH3 + Undecaprenyl-diphospho-N-acetylmuramoyl--N-acetylglucosamine-L-ala-D-glu-meso-2-6-diaminopimeloyl-D-ala-D-ala → ADP + Phosphate + H+ + Undecaprenyl-diphospho-N-acetylmuramoyl-(N-acetylglucosamine)-L-alanyl-D-glutaminyl-meso-2,6-diaminopimeloyl-D-alanyl-D-alanine in the cytosol. Undecaprenyl-diphospho-N-acetylmuramoyl-(N-acetylglucosamine)- (EC 6.3.1.2), encoded by 1624__SBML_DOT6SBML_DOT__peg_._228.
- AMP + Triphosphate ⇌ ADP + PPi in the cytosol. adenylate kinase (Inorganic triphosphate), encoded by 1624__SBML_DOT6SBML_DOT__peg_._988.
- H2O + 5-Hydroxyisourate → CO2 + H+ + Allantoin in the cytosol. rxn04133, no gene assigned.
- H2O + Acetamide → NH3 + Acetate in the cytosol. Acetamide amidohydrolase (EC 3.5.1.4), encoded by 1624__SBML_DOT6SBML_DOT__peg_._1483.
- H2O2 + trdrd → 2 H2O + trdox in the cytosol. hydrogen peroxide reductase (thioredoxin) (EC 1.11.1.-), encoded by Thioredoxin or Thioredoxin.
- NADH + H+ + trans-Octodec-2-enoyl-ACP → NAD + Octodecanoyl-ACP in the cytosol. trans-Octodec-2-enoyl-ACP:NAD+ oxidoreductase (A-specific) (EC 1.3.1.0), encoded by 1624__SBML_DOT6SBML_DOT__peg_._135.
- ATP + 1,2-Diisotetradecanoyl-sn-glycerol ⇌ ADP + 1,2-diisotetradecanoyl-sn-glycerol 3-phosphate in the cytosol. isotetradecanoyl-Diacylglycerol kinase (EC 2.7.1.107), encoded by 1624__SBML_DOT6SBML_DOT__peg_._509.
- CTP + 1,2-diisotetradecanoyl-sn-glycerol 3-phosphate ⇌ PPi + H+ + CDP-1,2-diisotetradecanoylglycerol in the cytosol. isotetradecanoyl-phosphatidate cytidylyltransferase (EC 2.7.7.41), encoded by 1624__SBML_DOT6SBML_DOT__peg_._235.
- CMP-N-acetylneuraminate + GM1 ⇌ CMP + H+ + GD1b in the cytosol. rxn06759 (EC 2.4.99.8), encoded by 1624__SBML_DOT6SBML_DOT__peg_._207.
- ATP + 1,2-Diacyl-sn-glycerol ditetradecanoyl ⇌ ADP + 1,2-ditetradecanoyl-sn-glycerol 3-phosphate in the cytosol. diacylglycerol kinase (n-C14:0) (EC 2.7.1.107), encoded by 1624__SBML_DOT6SBML_DOT__peg_._509.
- CTP + 1,2-ditetradecanoyl-sn-glycerol 3-phosphate ⇌ PPi + H+ + CDP-1,2-ditetradecanoylglycerol in the cytosol. CDP-diacylglycerol synthetase (n-C14:0) (EC 2.7.7.41), encoded by 1624__SBML_DOT6SBML_DOT__peg_._235.
- 2-Dehydropantoate ⇌ Formaldehyde + 3-Methyl-2-oxobutanoate in the cytosol. 2-dehydropantoate formaldehyde-lyase (3-methyl-2-oxobutanoate-forming) (EC 2.1.2.11, 4.1.2.12), encoded by 1624__SBML_DOT6SBML_DOT__peg_._341.
- NAD + Formaldehyde + Mycothiol ⇌ NADH + H+ + S-Formylmycothiol in the cytosol. formaldehyde:NAD+ oxidoreductase (mycothiol-formylating) (EC 1.2.1.-, 1.2.1.66), encoded by 1624__SBML_DOT6SBML_DOT__peg_._1693.
- ATP + 1,2-Diacyl-sn-glycerol dihexadec-9-enoyl ⇌ ADP + 1,2-dihexadec-9-enoyl-sn-glycerol 3-phosphate in the cytosol. diacylglycerol kinase (n-C16:1) (EC 2.7.1.107), encoded by 1624__SBML_DOT6SBML_DOT__peg_._509.
- CTP + 1,2-dihexadec-9-enoyl-sn-glycerol 3-phosphate ⇌ PPi + H+ + CDP-1,2-dihexadec-9-enoylglycerol in the cytosol. CDP-diacylglycerol synthetase (n-C16:1) (EC 2.7.7.41), encoded by 1624__SBML_DOT6SBML_DOT__peg_._235.
- UDP-glucose + 1,2-Dianteisoheptadecanoyl-sn-glycerol → UDP + Monoglucosyl-1,2 dianteisoheptadecanoylglycerol in the cytosol. anteisoheptadecanoyl-UDP-glucosyltransferase (monoglucosyl), no gene assigned.
- UDP-glucose + Monoglucosyl-1,2 dianteisoheptadecanoylglycerol → UDP + Diglucosyl-1,2 dianteisoheptadecanoylglycerol in the cytosol. anteisoheptadecanoyl-UDP-glucosyltransferase (diglucosyl), no gene assigned.
- 24 CDPglycerol + Diglucosyl-1,2 dianteisoheptadecanoylglycerol → 24 CMP + 24 H+ + Anteisoheptadecanoyllipoteichoic acid (n=24), linked, unsubstituted in the cytosol. anteisoheptadecanoyl-lipoteichoic acid synthesis (n=24), linked, unsubstituted (EC 2.7.8.12), no gene assigned.
- 24 ATP + 24 D-Alanine + Anteisoheptadecanoyllipoteichoic acid (n=24), linked, unsubstituted → 24 PPi + 24 AMP + 48 H+ + Anteisoheptadecanoyllipoteichoic acid (n=24), linked, D-alanine substituted in the cytosol. anteisoheptadecanoyl-lipoteichoic acid synthesis (n=24), unlinked, D-alanine substituted, encoded by 1624__SBML_DOT6SBML_DOT__peg_._502.
- 24 UDP-N-acetylglucosamine + Anteisoheptadecanoyllipoteichoic acid (n=24), linked, unsubstituted → 24 UDP + Anteisoheptadecanoyllipoteichoic acid (n=24), linked, N-acetyl-D-glucosamine in the cytosol. anteisoheptadecanoyl-lipoteichoic acid synthesis (n=24), linked, N-acetylglucosamine substituted (EC 2.7.8.-), no gene assigned.
- 24 UDP-glucose + Anteisoheptadecanoyllipoteichoic acid (n=24), linked, unsubstituted → 24 UDP + Anteisoheptadecanoyllipoteichoic acid (n=24), linked, glucose substituted in the cytosol. anteisoheptadecanoyl-lipoteichoic acid synthesis (n=24), linked, glucose substituted (EC 2.4.1.52), no gene assigned.
- H2O + Adenosine 3-5-bisphosphate → Phosphate + AMP in the cytosol. Adenosine 3',5'-bisphosphate 3'-phosphohydrolase (EC 3.1.3.7), no gene assigned.
- H2O + 30 UDP-glucose + 30 UDP-N-acetyl-D-galactosamine → 30 UDP + 30 H+ + 30 UMP + tcam in the cytosol. TECA4S, no gene assigned.
- UDP-glucose + 1,2-Diacyl-sn-glycerol dioctadecanoyl → UDP + Monoglucosyl-1,2 distearoylglycerol in the cytosol. stearoyl-UDP-glucosyltransferase (monoglucosyl), no gene assigned.
- UDP-glucose + Monoglucosyl-1,2 distearoylglycerol → UDP + Diglucosyl-1,2 distearoylglycerol in the cytosol. stearoyl-UDP-glucosyltransferase (diglucosyl), no gene assigned.
- 24 CDPglycerol + Diglucosyl-1,2 distearoylglycerol → 24 CMP + 24 H+ + Stearoyllipoteichoic acid (n=24), linked, unsubstituted in the cytosol. stearoyl-lipoteichoic acid synthesis (n=24), linked, unsubstituted (EC 2.7.8.12), no gene assigned.
- 24 ATP + 24 D-Alanine + Stearoyllipoteichoic acid (n=24), linked, unsubstituted → 24 PPi + 24 AMP + 48 H+ + Stearoyllipoteichoic acid (n=24), linked, D-alanine substituted in the cytosol. stearoyl-lipoteichoic acid synthesis (n=24), unlinked, D-alanine substituted, encoded by 1624__SBML_DOT6SBML_DOT__peg_._502.
- 24 UDP-N-acetylglucosamine + Stearoyllipoteichoic acid (n=24), linked, unsubstituted → 24 UDP + Stearoyllipoteichoic acid (n=24), linked, N-acetyl-D-glucosamine in the cytosol. stearoyl-lipoteichoic acid synthesis (n=24), linked, N-acetylglucosamine substituted (EC 2.7.8.-), no gene assigned.
- 24 UDP-glucose + Stearoyllipoteichoic acid (n=24), linked, unsubstituted → 24 UDP + Stearoyllipoteichoic acid (n=24), linked, glucose substituted in the cytosol. stearoyl-lipoteichoic acid synthesis (n=24), linked, glucose substituted (EC 2.4.1.52), no gene assigned.
- UDP-glucose + 1,2-Diisoheptadecanoyl-sn-glycerol → UDP + Monoglucosyl-1,2 diisoheptadecanoylglycerol in the cytosol. isoheptadecanoyl-UDP-glucosyltransferase (monoglucosyl), no gene assigned.
- UDP-glucose + Monoglucosyl-1,2 diisoheptadecanoylglycerol → UDP + Diglucosyl-1,2 diisoheptadecanoylglycerol in the cytosol. isoheptadecanoyl-UDP-glucosyltransferase (diglucosyl), no gene assigned.
- 24 CDPglycerol + Diglucosyl-1,2 diisoheptadecanoylglycerol → 24 CMP + 24 H+ + Isoheptadecanoyllipoteichoic acid (n=24), linked, unsubstituted in the cytosol. isoheptadecanoyl-lipoteichoic acid synthesis (n=24), linked, unsubstituted (EC 2.7.8.12), no gene assigned.
- 24 ATP + 24 D-Alanine + Isoheptadecanoyllipoteichoic acid (n=24), linked, unsubstituted → 24 PPi + 24 AMP + 48 H+ + Isoheptadecanoyllipoteichoic acid (n=24), linked, D-alanine substituted in the cytosol. isoheptadecanoyl-lipoteichoic acid synthesis (n=24), unlinked, D-alanine substituted, encoded by 1624__SBML_DOT6SBML_DOT__peg_._502.
- 24 UDP-N-acetylglucosamine + Isoheptadecanoyllipoteichoic acid (n=24), linked, unsubstituted → 24 UDP + Isoheptadecanoyllipoteichoic acid (n=24), linked, N-acetyl-D-glucosamine in the cytosol. isoheptadecanoyl-lipoteichoic acid synthesis (n=24), linked, N-acetylglucosamine substituted (EC 2.7.8.-), no gene assigned.
- 24 UDP-glucose + Isoheptadecanoyllipoteichoic acid (n=24), linked, unsubstituted → 24 UDP + Isoheptadecanoyllipoteichoic acid (n=24), linked, glucose substituted in the cytosol. isoheptadecanoyl-lipoteichoic acid synthesis (n=24), linked, glucose substituted (EC 2.4.1.52), no gene assigned.
- O2 + 2 2-Octaprenylphenol → 2 2-Octaprenyl-6-hydroxyphenol in the cytosol. 2-octaprenylphenol hydroxylase, no gene assigned.
- H+ + Glycerophosphoethanolamine + ocdca → H2O + 2-Acyl-sn-glycero-3-phosphoethanolamine (n-C18:0) in the cytosol. Lysophospholipase L2 (2-acylglycerophosphoethanolamine, n-C18:0) (EC 3.1.1.5), no gene assigned.
- H+ + ocdca + 2-Acyl-sn-glycero-3-phosphoethanolamine (n-C18:0) → H2O + phosphatidylethanolamine dioctadecanoyl in the cytosol. Phospholipase A1 (phosphatidylethanolamine, n-C18:0) (periplasm) (EC 3.1.1.32), no gene assigned.
- O2 + 2-Octaprenyl-6-methoxyphenol → H2O + 2-Octaprenyl-6-methoxy-1,4-benzoquinone in the cytosol. 2-octaprenyl-6-methoxyphenol hydroxylase, no gene assigned.
- 45 CDPglycerol + N-Acetyl-beta-D-mannosaminyl-1,4-N-acetyl-D- glucosaminyldiphosphoundecaprenol → 45 CMP + 45 H+ + Prenol-45n teichoic acid in the cytosol. CDP-glycerol:poly(glycerophosphate) glycerophosphotransferase (EC 2.7.8.12), no gene assigned.
- 45 ATP + 45 D-Alanine + Prenol-45n teichoic acid → 45 PPi + 45 AMP + 90 H+ + Prenol-45n teichoic acid-alanine substituted in the cytosol. D-alanine-poly(phosphoribitol) ligase (EC 6.1.1.13), encoded by 1624__SBML_DOT6SBML_DOT__peg_._502 and 1624__SBML_DOT6SBML_DOT__peg_._504 and 1624__SBML_DOT6SBML_DOT__peg_._505.
- 45 UDP-glucose + Prenol-45n teichoic acid → 45 UDP + Prenol-45n teichoic acid-glucose substituted in the cytosol. Poly(glycerol-phosphate) alpha-glucosyltransferase (EC 2.4.1.52), no gene assigned.
- 2 H2O + 2 Tiglyl-CoA → O2 + 2 2-Methylbutyryl-CoA in the cytosol. (S)-2-methylbutanoyl-CoA:oxygen 2,3-oxidoreductase (EC 1.3.99.2), no gene assigned.
- H+ + ocdca + Glycerophosphoglycerol → H2O + 1-Acyl-sn-glycero-3-phosphoglycerol octadecanoyl in the cytosol. Lysophospholipase L1 (2-acylglycerophosphoglycerol, n-C18:0) (periplasm) (EC 3.1.1.5), no gene assigned.
- H+ + ocdca + 1-Acyl-sn-glycero-3-phosphoglycerol octadecanoyl → H2O + Phosphatidylglycerol dioctadecanoyl in the cytosol. Phospholipase A2 (phosphatidylglycerol, n-C18:0) (periplasm) (EC 3.1.1.4), no gene assigned.
- 2 Phosphatidylglycerol dioctadecanoyl → Glycerol + Stearoylcardiolipin (B. subtilis) in the cytosol. stearoyl-cardiolipin synthase, no gene assigned.
- ATP + H2CO3 + Holo-[carboxylase] ⇌ ADP + Phosphate + H+ + Carboxybiotin-carboxyl-carrier protein in the cytosol. biotin-carboxyl-carrier-protein:carbon-dioxide ligase (ADP-forming) (EC 6.3.4.14), encoded by 1624__SBML_DOT6SBML_DOT__peg_._130 and 1624__SBML_DOT6SBML_DOT__peg_._132 and 1624__SBML_DOT6SBML_DOT__peg_._1706.
- Acetyl-CoA + Carboxybiotin-carboxyl-carrier protein → Malonyl-CoA + Holo-[carboxylase] in the cytosol. Acetyl-CoA:carbon-dioxide ligase (ADP-forming) (EC 6.4.1.2), encoded by 1624__SBML_DOT6SBML_DOT__peg_._133 and 1624__SBML_DOT6SBML_DOT__peg_._134.
- NADH + H+ + Menaquinone 8 → NAD + Menaquinol 8 in the cytosol. NADH dehydrogenase (menaquinone-8 & 0 protons) (EC 1.6.5.3), encoded by 1624__SBML_DOT6SBML_DOT__peg_._1497 or 1624__SBML_DOT6SBML_DOT__peg_._1582 or 1624__SBML_DOT6SBML_DOT__peg_._630.
- ADPglucose + glycogen(n-1) ⇌ ADP + Glycogen in the cytosol. glycogen synthase (ADPGlc) (EC 2.4.1.21), encoded by 1624__SBML_DOT6SBML_DOT__peg_._883.
- Phosphate + Glycogen ⇌ Glucose-1-phosphate + glycogen(n-1) in the cytosol. 1,4-alpha-glucan-branching enzyme, encoded by 1624__SBML_DOT6SBML_DOT__peg_._882.
- L-Lactate + Menaquinone 8 → Pyruvate + Menaquinol 8 in the cytosol. L-Lactate dehydrogenase (menaquinone) (EC 1.1.2.3), encoded by 1624__SBML_DOT6SBML_DOT__peg_._1189 or 1624__SBML_DOT6SBML_DOT__peg_._321 or 1624__SBML_DOT6SBML_DOT__peg_._957.
- Isopentenyldiphosphate + all-trans-Heptaprenyl diphosphate → PPi + H+ + Farnesylfarnesylgeraniol in the cytosol. rxn12008 (EC 2.5.1.-), no gene assigned.
- S-Adenosyl-L-methionine + 2-Demethylmenaquinone 8 → S-Adenosyl-homocysteine + H+ + Menaquinone 8 in the cytosol. S-adenosylmethione:2-demethylmenaquinone methyltransferase, no gene assigned.
- S-Adenosyl-homocysteine + H+ + Menaquinone 7 → S-Adenosyl-L-methionine + 2dmmq7 in the cytosol. S-adenosylmethione:2-demthylmenaquinone methyltransferase (menaquinone 7), no gene assigned.
- NADH + CO2 + PPi + H+ + 2dmmq7 → NAD + 1-4-Dihydroxy-2-naphthoate + all-trans-Heptaprenyl diphosphate in the cytosol. 1,4-dihydroxy-2-naphthoate octaprenyltransferase, no gene assigned.